AGORA2 Streptococcus mitis bv 2 str F0392: Purine catabolism
Organism: Streptococcus mitis bv 2 str F0392
12 reactions and 15 genes.

1. 5aizc decarboxylase, EC 4.1.1.21
   5-amino-1-(5-phospho-D-ribosyl)imidazole-4-carboxylate + H+ → 5-amino-1-(5-phospho-D-ribosyl)imidazole + CO2  (cytosol)
   Genes: (HMPREF9178_RS08315 and HMPREF9178_RS08320) or HMPREF9178_RS08315 or HMPREF9178_RS08320
   MetaNetX MNXR81638

2. 5-Hydroxyisourate amidohydrolase
   5-Hydroxyisourate + H2O ⇌ 5-Hydroxy-2-oxo-4-ureido-2,5-dihydro-1H-imidazole-5-carboxylate + H+  (cytosol)
   Genes: HMPREF9178_RS03840 or WP_000924527.1

3. Purine nucleoside:orthophosphate ribosyltransferase
   Nebularine + phosphate ⇌ Purine + alpha-D-Ribose 1-phosphate  (cytosol)
   Genes: WP_025168923.1 or WP_000143350.1

4. Purine-Nucleoside Phosphorylase (Guanosine), EC 2.4.2.1, 2.4.2.15
   Guanosine + phosphate ⇌ Guanine + alpha-D-Ribose 1-phosphate  (cytosol)
   Genes: (HMPREF9178_RS02660 or HMPREF9178_RS02650) or (WP_000143350.1 or WP_025168923.1)
   Rhea 13236; KEGG R02147; MetaNetX MNXR103345

5. Purine-Nucleoside Phosphorylase (Deoxyguanosine), EC 2.4.2.1, 2.4.2.4
   Deoxyguanosine + phosphate ⇌ 2-Deoxy-D-ribose 1-phosphate + Guanine  (cytosol)
   Genes: (HMPREF9178_RS02660 or HMPREF9178_RS02650) or (WP_000143350.1 or WP_025168923.1)
   Rhea 27741; KEGG R01969; MetaNetX MNXR103346

6. Purine-Nucleoside Phosphorylase (Deoxyadenosine), EC 2.4.2.1
   2-deoxyadenosine + phosphate ⇌ 2-Deoxy-D-ribose 1-phosphate + Adenine  (cytosol)
   Genes: (HMPREF9178_RS02650 or HMPREF9178_RS02660) or (WP_000143350.1 or WP_025168923.1)
   Rhea 27745; KEGG R02557; MetaNetX MNXR103344

7. Purine-Nucleoside Phosphorylase (Deoxyinosine), EC 2.4.2.1, 2.4.2.4
   Deoxyinosine + phosphate ⇌ 2-Deoxy-D-ribose 1-phosphate + Hypoxanthine  (cytosol)
   Genes: (HMPREF9178_RS02650 or HMPREF9178_RS02660) or (WP_000143350.1 or WP_025168923.1)
   Rhea 27753; KEGG R02748; MetaNetX MNXR103348

8. Purine-Nucleoside Phosphorylase (Inosine), EC 2.4.2.1, 2.4.2.15
   Inosine + phosphate ⇌ Hypoxanthine + alpha-D-Ribose 1-phosphate  (cytosol)
   Genes: (HMPREF9178_RS02650 or HMPREF9178_RS02660) or (WP_025168923.1 or WP_000143350.1)
   Rhea 27649; KEGG R01863; MetaNetX MNXR103347

9. Urate-3-ribonucleoside:orthophosphate D-ribosyltransferase
   phosphate + Urate-3-ribonucleoside ⇌ alpha-D-Ribose 1-phosphate + Urate  (cytosol)
   Genes: WP_001202939.1 or HMPREF9178_RS04600

10. 5-Ureido-4-imidazole carboxylate hydrolase
   5-Ureido-4-imidazole carboxylate + H2O + 2 H+ ⇌ 4-Amino-5-imidazolecarboxylic acid + CO2 + Ammonium  (cytosol)
   Genes: HMPREF9178_RS03710 or WP_000969476.1

11. Ureidoglycine aminohydrolase, EC 3.5.3.26
   H2O + Ureidoglycine ⇌ Ammonium + (-)-Ureidoglycolate  (cytosol)
   Genes: HMPREF9178_RS03710 or WP_000969476.1
   MetaNetX MNXR84385

12. xanthine phosphoribosyltransferase, EC 2.4.2.22, 2.4.2.8
   5-Phospho-alpha-D-ribose 1-diphosphate + Xanthine → Diphosphate + Xanthosine 5-phosphate  (cytosol)
   Genes: HMPREF9178_RS08515 or (HMPREF9178_RS05895 or WP_000770433.1)
   KEGG R02142; MetaNetX MNXR105243

Genes: HMPREF9178_RS08315, HMPREF9178_RS08320, HMPREF9178_RS03840, WP_000924527.1, WP_025168923.1, WP_000143350.1, HMPREF9178_RS02650, HMPREF9178_RS02660, HMPREF9178_RS03710, WP_000969476.1, WP_001202939.1, HMPREF9178_RS04600, HMPREF9178_RS08515, HMPREF9178_RS05895, WP_000770433.1